One subsystem of created_PA14_for_model_polisher (Linelili/Creation_Pipeline), a genome-scale metabolic model of Pseudomonas aeruginosa UCBPP-PA14: 15 reactions and 26 genes.

1. succinate dehydrogenase
   FADH2 + Ubiquinone-9 → cJB00125 + FAD  (cytosol)
   Genes: PA14_44030 and PA14_44020 and PA14_44060 and PA14_44050
   Note: *JAB 06/27/14 - correct cofactors according to Fuhrer and Sauer; *PY 06/11/14 Changed rightarrow to rightarrow *JAB 04/16/14 - ub8gequb9 fix; ASB 03/24/14 - tentative subsystem assignment; JAB 01/31/14 - switched reaction directionality according to MetaCyc, kind of a weird way to incorporate ubiquinone into succinate dehydrogenase

2. pyruvate dehydrogenase, EC 1.2.4.1, 1.8.1.4, 2.3.1.12
   NAD + CoA + Pyruvate → NADH + CO2 + Acetyl-CoA  (cytosol)
   Genes: PA14_66290 and PA14_66310 and PA14_63850 and PA14_19900 and PA14_19910
   KEGG R00209
   Note: *JAB 02/04/14 - made irreversible according to MetaCyc (and Burk), prevents NC growth, may need to be adapted to multi-reaction format used in Burk (with lipoamides)

3. Acetoin dehydrogenase, EC 2.3.1.190
   NAD + CoA + ACTN ⇌ NADH + Acetyl-CoA + H+ + Acetaldehyde  (cytosol)
   Genes: PA14_10260 and PA14_10250 and PA14_10240
   KEGG R09524
   Note: *JAB 02/07/14 - added from PGD during Biolog curation (2,3-butanediol), genes not well annotated

4. pyruvate dehydrogenase (dihydrolipoamide dehydrogenase), EC 1.8.1.4
   NAD + Dihydrolipoamide ⇌ NADH + H+ + Lipoamide  (cytosol)
   Genes: PA14_43970
   KEGG R01698

5. fumarase, EC 4.2.1.2
   L-Malate ⇌ H2O + Fumarate  (cytosol)
   Genes: PA14_53220 or PA14_58030 or PA14_56300
   KEGG R01082

6. fumarate reductase, EC 1.3.99.1
   Fumarate + Menaquinol 8 → Succinate + Menaquinone 8  (cytosol)
   Genes: PA14_44060 and PA14_44050 and PA14_44030 and PA14_44020
   Note: *JAB 01/21/15 - active in anaerobic growth on lactate, formate, and glycerol, annotated as succinate dehydrogenase rather than fumarate reductase (but complementary functions); JAB 041714 - ubiquinone pathways have been curated, but no menaquinone synthesis pathways have been implemented so closing this for now, was enabling anaerobic growth without nitrate/NO; JCT 02/17/14 change to reversible // Succinate dehydrogenase (still need to annotate),changed to forward only (ecoli) Closed in the default model.

7. Aconitate hydratase, EC 4.2.1.3
   Citrate ⇌ H2O + cis-Aconitate  (cytosol)
   Genes: PA14_41470 or PA14_44290 or PA14_53970
   KEGG R01325
   Note: *JAB 02/07/14 - added from iMO1086 for Biolog validation (cis-Aconitate)

8. Aconitate hydratase, EC 4.2.1.3
   Isocitrate ⇌ H2O + cis-Aconitate  (cytosol)
   Genes: PA14_41470 or PA14_44290 or PA14_53970
   KEGG R01900
   Note: *JAB 02/07/14 - added from iMO1086 for Biolog validation (cis-Aconitate)

9. aconitase, EC 4.2.1.3
   Citrate ⇌ Isocitrate  (cytosol)
   Genes: PA14_41470 or PA14_44290
   KEGG R01324

10. Isocitrate:NADP+ oxidoreductase (decarboxylating), EC 1.1.1.42
   NADP + Isocitrate ⇌ NADPH + H+ + Oxalosuccinate  (cytosol)
   Genes: PA14_30180 or PA14_30190
   KEGG R01899
   Note: *JAB 06/24/14 - correct NADP usage; Changed GPR to OR relationship, Changed reversibility

11. Oxalosuccinate:NADP+ oxidoreductase (decarboxylating), EC 1.1.1.42
   H+ + Oxalosuccinate ⇌ CO2 + 2-Oxoglutarate  (cytosol)
   Genes: PA14_30180 or PA14_30190
   KEGG R00268
   Note: *JAB 06/26/14 - checked in cofactor investigations, subreaction of icd/idh (2 coupled reactions); Changed GPR to OR relationship, Changed reversibility

12. 2-oxoglutarate dehydrogenase, EC 1.2.4.2, 1.8.1.4, 2.3.1.61
   NAD + CoA + 2-Oxoglutarate → NADH + CO2 + Succinyl-CoA  (cytosol)
   Genes: PA14_63850 and PA14_44010 and PA14_44000
   KEGG R08549
   Note: *JAB 02/03/14 - made irreversible based on MetaCyc's preferred direction indication

13. Malate dehydrogenase (ubiquinone 8 as acceptor)
   L-Malate + Ubiquinone-8 → Oxaloacetate + Ubiquinol-8  (cytosol)
   Genes: PA14_19470 or PA14_61400
   Note: *PY 06/11/14 Changed rightarrow to rightarrow *JAB 04/16/14 - fixed ub8 ref; ASB 03/25/14 - tentative subsystem assignment; JAB 01/31/14 - switched reaction directionality according to MetaCyc

14. Malate dehydrogenase (ubiquinone-9 as acceptor)
   L-Malate + Ubiquinone-9 → cJB00125 + Oxaloacetate  (cytosol)
   Genes: PA14_19470 or PA14_61400
   Note: *PY 06/11/14 Changed rightarrow to rightarrow *JAB 04/16/14 - ub8gequb9 fix; ASB 03/25/14 - tentative subsystem assignment; JAB 01/31/14 - switched reaction directionality according to MetaCyc

15. pyruvate carboxylase, EC 6.4.1.1
   ATP + Pyruvate + H2CO3 → ADP + Phosphate + Oxaloacetate + H+  (cytosol)
   Genes: PA14_46320
   KEGG R00344
   Note: *JAB 02/03/14 - made irreversible according to MetaCyc, high activity in NCminmedia growth issue, and creation of incorrect loops

Subsystem: Citrate cycle (TCA cycle)